One subsystem of Model Exported from COBRA Toolbox (hongzhonglu/yeast_GEM_multi_omics_analysis), a genome-scale metabolic model of Saccharomyces cerevisiae S288C: 20 reactions and 5 genes.

- 2 acetyl-CoA <=> acetoacetyl-CoA + CoA in the cytoplasm. acetyl-CoA C-acetyltransferase, encoded by ERG10 [YPL028W].
- 2 acetyl-CoA <=> acetoacetyl-CoA + CoA in the cytoplasm. acetyl-CoA C-acetyltransferase, encoded by ERG10 [YPL028W].
- 4 H+ + oxygen + palmitoleoyl-CoA(4-) => hydrogen peroxide + trans-2,cis-9-hexadecadienoyl-CoA in the cytoplasm. acyl-CoA oxidase (palmitoleoyl-CoA), encoded by POX1 [YGL205W]. model.S(608,936) curated (PR #222)
- H2O + trans-2,cis-9-hexadecadienoyl-CoA => (R)-3-hydroxy-cis-hexadec-9-enoyl-CoA in the cytoplasm. 2-enoyl-CoA hydratase (3-hydroxy-cis-hexadec-9-enoyl-CoA), encoded by FOX2 [YKR009C].
- NAD + (R)-3-hydroxy-cis-hexadec-9-enoyl-CoA => H+ + NADH + 3-oxo-cis-hexadec-9-enoyl-CoA in the cytoplasm. 3-hydroxyacyl-CoA dehydrogenase (3-oxo-cis-hexadec-9-enoyl-CoA), encoded by FOX2 [YKR009C].
- CoA + 3-oxo-cis-hexadec-9-enoyl-CoA => acetyl-CoA + cis-tetradec-7-enoyl-CoA in the cytoplasm. acetyl-CoA C-acyltransferase (cis-tetradec-7-enoyl-CoA), encoded by POT1 [YIL160C].
- oxygen + cis-tetradec-7-enoyl-CoA => hydrogen peroxide + trans-2,cis-7-tetradecadienoyl-CoA in the cytoplasm. acyl-CoA oxidase (cis-tetradec-7-enoyl-CoA), encoded by POX1 [YGL205W].
- H2O + trans-2,cis-7-tetradecadienoyl-CoA => (R)-3-hydroxy-cis-tetradec-7-enoyl-CoA in the cytoplasm. 2-enoyl-CoA hydratase (3-hydroxy-cis-tetradec-7-enoyl-CoA), encoded by FOX2 [YKR009C].
- NAD + (R)-3-hydroxy-cis-tetradec-7-enoyl-CoA => H+ + NADH + 3-oxo-cis-tetradec-7-enoyl-CoA in the cytoplasm. 3-hydroxyacyl-CoA dehydrogenase (3-oxo-cis-tetradec-7-enoyl-CoA), encoded by FOX2 [YKR009C].
- CoA + 3-oxo-cis-tetradec-7-enoyl-CoA => acetyl-CoA + cis-dodec-5-enoyl-CoA in the cytoplasm. acetyl-CoA C-acyltransferase (cis-dodec-5-enoyl-CoA), encoded by POT1 [YIL160C].
- oxygen + cis-dodec-5-enoyl-CoA => hydrogen peroxide + trans-2,cis-5-dodecadienoyl-CoA in the cytoplasm. acyl-CoA oxidase (cis-dodec-5-enoyl-CoA), encoded by POX1 [YGL205W].
- H2O + trans-2,cis-5-dodecadienoyl-CoA => (R)-3-hydroxy-cis-dodec-5-enoyl-CoA in the cytoplasm. 2-enoyl-CoA hydratase (3-hydroxy-cis-dodec-5-enoyl-CoA), encoded by FOX2 [YKR009C].
- NAD + (R)-3-hydroxy-cis-dodec-5-enoyl-CoA => H+ + NADH + 3-oxo-cis-dodec-5-enoyl-CoA in the cytoplasm. 3-hydroxyacyl-CoA dehydrogenase (3-oxo-cis-dodec-5-enoyl-CoA), encoded by FOX2 [YKR009C].
- CoA + 3-oxo-cis-dodec-5-enoyl-CoA => acetyl-CoA + cis-dec-3-enoyl-CoA in the cytoplasm. acetyl-CoA C-acyltransferase (cis-dec-3-enoyl-CoA), encoded by POT1 [YIL160C].
- cis-dec-3-enoyl-CoA => 4 H+ + trans-dec-2-enoyl-CoA in the cytoplasm. delta3,delta2-enoyl-CoA isomerase (cis-dec-3-enoyl-CoA), encoded by ECI1 [YLR284C]. model.S(608,989) curated (PR #222)
- trans-2,cis-5-dodecadienoyl-CoA => trans-3,cis-5-dodecadienoyl-CoA in the cytoplasm. delta3,delta2-enoyl-CoA isomerase (trans-2,cis-5-dodecadienoyl-CoA), encoded by ECI1 [YLR284C].
- trans-dodec-3-enoyl-CoA => 4 H+ + trans-dodec-2-enoyl-CoA in the cytoplasm. delta3,delta2-enoyl-CoA isomerase (trans-dodec-3-enoyl-CoA), encoded by ECI1 [YLR284C]. model.S(608,991) curated (PR #222)
- cis-dodec-3-enoyl-CoA => 4 H+ + trans-dodec-2-enoyl-CoA in the cytoplasm. delta3,delta2-enoyl-CoA isomerase (cis-dodec-3-enoyl-CoA), encoded by ECI1 [YLR284C]. model.S(608,992) curated (PR #222)
- trans-2,cis-5-tetradecadienoyl-CoA => trans-3,cis-5-tetradecadienoyl-CoA in the cytoplasm. delta3,delta2-enoyl-CoA isomerase (trans-2,cis-5-tetradecadienoyl-CoA), encoded by ECI1 [YLR284C].
- trans-tetradec-3-enoyl-CoA => 4 H+ + trans-tetradec-2-enoyl-CoA in the cytoplasm. delta3,delta2-enoyl-CoA isomerase (trans-tetradec-3-enoyl-CoA), encoded by ECI1 [YLR284C]. model.S(608,994) curated (PR #222)

Subsystem: Fatty acid degradation